NT5048 (franciscozorrilla/melanie_screen_GEMs): Histidine metabolism
Organism: an organism or community that the file does not name
9 reactions and 12 genes.
The model file names no subsystems; reactions are grouped by the subsystem or pathway that their identifiers have in BiGG, VMH, KEGG or MetaCyc, so a group may be only a fragment of its pathway.

- 1-(5-Phosphoribosyl)-5-[(5-phosphoribosylamino)methylideneamino]imidazole-4-carboxamide ⇌ 5-[(5-phospho-1-deoxyribulos-1-ylamino)methylideneamino]-1-(5-phosphoribosyl)imidazole-4-carboxamide in the cytosol. 1-(5-phosphoribosyl)-5-[(5-phosphoribosylamino)methylideneamino)imidazole-4-carboxamide isomerase (EC 5.3.1.16), encoded by NZ_CP070062_1_943.
- L-Glutamine + 5-[(5-phospho-1-deoxyribulos-1-ylamino)methylideneamino]-1-(5-phosphoribosyl)imidazole-4-carboxamide → 5-Amino-1-(5-Phospho-D-ribosyl)imidazole-4-carboxamide + D-erythro-1-(Imidazol-4-yl)glycerol 3-phosphate + L-Glutamate + H+ in the cytosol. Imidazole-glycerol-3-phosphate synthase (EC 4.1.3.-), encoded by NZ_CP070062_1_2586 or NZ_CP070062_1_2587 or (NZ_CP070062_1_2586 and NZ_CP070062_1_2587).
- D-erythro-1-(Imidazol-4-yl)glycerol 3-phosphate → H2O + 3-(Imidazol-4-yl)-2-oxopropyl phosphate in the cytosol. Imidazoleglycerol-phosphate dehydratase (EC 4.2.1.19), encoded by NZ_CP070062_1_291.
- L-Glutamate + 3-(Imidazol-4-yl)-2-oxopropyl phosphate → 2-Oxoglutarate + L-Histidinol phosphate in the cytosol. Histidinol-phosphate transaminase (EC 2.6.1.9), encoded by NZ_CP070062_1_3031 or NZ_CP070062_1_885.
- H2O + L-Histidinol phosphate → L-Histidinol + Phosphate in the cytosol. Histidinol-phosphatase (EC 3.1.3.15), encoded by NZ_CP070062_1_99.
- H2O + L-Histidinol + 2 NAD+ → 3 H+ + L-Histidine + 2 NADH in the cytosol. Histidinol dehydrogenase (EC 1.1.1.23), encoded by NZ_CP070062_1_290.
- ATP + Alpha-D-Ribose 5-phosphate ⇌ AMP + H+ + 5-Phospho-alpha-D-ribose 1-diphosphate in the cytosol. Phosphoribosylpyrophosphate synthetase (EC 2.7.6.1), encoded by NZ_CP070062_1_1738 or NZ_CP070062_1_733.
- ATP + 5-Phospho-alpha-D-ribose 1-diphosphate → Diphosphate + 1-(5-Phosphoribosyl)-ATP in the cytosol. ATP phosphoribosyltransferase (EC 2.4.2.17), encoded by NZ_CP070062_1_289.
- H2O + 1-(5-Phosphoribosyl)-ATP → H+ + Diphosphate + 1-(5-Phosphoribosyl)-AMP in the cytosol. Phosphoribosyl-ATP pyrophosphatase (EC 3.6.1.31), encoded by NZ_CP070062_1_292.